AGORA2 Clostridium clostridioforme 90A3: Vitamin A metabolism
Organism: Clostridium clostridioforme 90A3
4 reactions and 14 genes.

1. Retinol Dehydrogenase (All-Trans) (RDH1), EC 1.1.1.1, 1.1.1.105
   Nicotinamide adenine dinucleotide + All-trans-Retinol ⇌ proton + Nicotinamide adenine dinucleotide - reduced + All-trans-Retinal  (cytosol)
   Genes: HMPREF1088_RS13885 or HMPREF1088_RS06780 or HMPREF1088_RS04290 or WP_002583250.1 or WP_002585977.1 or HMPREF1088_RS22575 or HMPREF1088_RS22570
   Rhea 21287; KEGG R02124; MetaNetX MNXR103439

2. Retinol Isomerase (11-Cis) (RETI1), EC 5.2.1.7
   All-trans-Retinol ⇌ 11-cis-retinol  (cytosol)
   Genes: WP_002587470.1 or WP_002587505.1 or WP_002584465.1
   MetaNetX MNXR104002

3. Long-Chain-Alcohol O-Fatty-Acyltransferase (HMR_6671), EC 2.3.1.75, 2.3.1.76, 2.3.1.135
   Palmitoyl-CoA (n-C16:0CoA) + 11-cis-retinol ⇌ 11-Cis-Retinyl-Palmitate + Coenzyme A  (cytosol)
   Genes: WP_002583273.1 or HMPREF1088_RS13770 or HMPREF1088_RS15030 or WP_002584357.1
   KEGG R08381

4. Acyl-CoA:retinol O-acyltransferase (RTNLAT)
   Acyl coenzyme A + All-trans-Retinol ⇌ Retinyl Ester + Coenzyme A + proton  (cytosol)
   Genes: WP_002583273.1 or HMPREF1088_RS15030 or HMPREF1088_RS13770 or WP_002584357.1

Genes: WP_002583273.1, HMPREF1088_RS13770, HMPREF1088_RS15030, WP_002584357.1, HMPREF1088_RS13885, HMPREF1088_RS06780, HMPREF1088_RS04290, WP_002583250.1, WP_002585977.1, HMPREF1088_RS22575, HMPREF1088_RS22570, WP_002587470.1, WP_002587505.1, WP_002584465.1